Pyruvate metabolism in Staphylococcus aureus subsp. aureus T0131
Subsystem of 1006543.3 (emmamglass/PATHGENN), a genome-scale metabolic model of Staphylococcus aureus subsp. aureus T0131. It holds 14 reactions and 28 genes.
The model file names no subsystems; reactions are grouped by the subsystem or pathway that their identifiers have in BiGG, VMH, KEGG or MetaCyc, so a group may be only a fragment of its pathway.
The model names genes by KEGG entries, such as sha:SH1371. These are probably homologs, not this organism's own genes.

- H2O + (R)-S-Lactoylglutathione <=> GSH + H+ + D-Lactate in the cytosol. Glyoxalase Ii (EC 3.1.2.6), encoded by sha:SH1371 or fsi:Flexsi_0903 or suw:SATW20_00780 or sau:SA1375 or pnp:IJ22_35160 or phx:KGNDJEFE_00345 or sav:SAV0046 or laci:CW733_06285 or myg:ASO20_01050.
- (R)-S-Lactoylglutathione <=> 2-Oxopropanal + GSH in the cytosol. (R)-S-Lactoylglutathione methylglyoxal-lyase (isomerizing) (EC 4.4.1.5), encoded by cohn:KCTCHS21_57290 or sam:MW1463 or xbo:XBJ1_2174 or mcht:MCHIJ_28720.
- D-Lactaldehyde + NAD <=> NADH + H+ + 2-Oxopropanal in the cytosol. D-Lactaldehyde Dehydrogenase (EC 1.1.1.21, 1.1.1.78, 1.1.1.79), encoded by bpf:BpOF4_16080.
- H2O + 2-Oxopropanal => H+ + D-Lactate in the cytosol. (R)-Lactate Hydro-Lyase (EC 4.2.1.130), encoded by sau:SA0509.
- NAD + D-Lactate <=> NADH + Pyruvate + H+ in the cytosol. D-Lactate Dehydrogenase (EC 1.1.1.28), encoded by sac:SACOL2535 or sut:SAT0131_02770.
- CoA + Pyruvate <=> Acetyl-CoA + Formate in the cytosol. Pyruvate Formate Lyase (EC 2.3.1.54), encoded by sau:SA0218.
- CoA + Acetyl adenylate <=> AMP + Acetyl-CoA + H+ in the cytosol. Acetyl Adenylate:Coa Acetyltransferase (EC 6.2.1.1), encoded by sax:USA300HOU_1722 or lok:Loa_02491 or sac:SACOL2624.
- Acetyl-CoA + Propionate <=> Acetate + Propionyl-CoA in the cytosol. Acetyl-CoA:propanoate CoA-transferase (EC 2.8.3.1), encoded by sar:SAR0227.
- Acetate + ATP => Acetyl adenylate + PPi in the cytosol. ATP:acetate adenylyltransferase (EC 6.2.1.1), encoded by sax:USA300HOU_1722 or lok:Loa_02491 or sac:SACOL2624.
- NTP + Pyruvate <=> NDP + Phosphoenolpyruvate + H+ in the cytosol. NTP:pyruvate O2-phosphotransferase (EC 2.7.1.40), encoded by sau:SA1520.
- O2 + Phosphate + Pyruvate + H+ => Acetylphosphate + CO2 + H2O2 in the cytosol. Pyruvate:oxygen 2-oxidoreductase (phosphorylating) (EC 1.2.3.3), encoded by sac:SACOL2553.
- H2O + Acetylphosphate => Phosphate + Acetate + H+ in the cytosol. Acylphosphatase (EC 3.6.1.7), encoded by sau:SA1236.
- NAD + L-Malate <=> NADH + CO2 + Pyruvate in the cytosol. 'malic' enzyme (EC 1.1.1.38, 1.1.1.39), encoded by suk:SAA6008_01670.
- FAD + L-Malate <=> FADH2 + Oxaloacetate in the cytosol. (S)-Malate:(acceptor) oxidoreductase (EC 1.1.5.4), encoded by sac:SACOL2362 or sau:SA2400.

Genes: sha:SH1371, fsi:Flexsi_0903, suw:SATW20_00780, sau:SA1375, pnp:IJ22_35160, phx:KGNDJEFE_00345, sav:SAV0046, laci:CW733_06285, myg:ASO20_01050, sax:USA300HOU_1722, lok:Loa_02491, sac:SACOL2624, cohn:KCTCHS21_57290, sam:MW1463, xbo:XBJ1_2174, mcht:MCHIJ_28720, sau:SA0218, sau:SA1520, sac:SACOL2362, sau:SA2400, sac:SACOL2535, sut:SAT0131_02770, sac:SACOL2553, suk:SAA6008_01670, bpf:BpOF4_16080, sau:SA0509, sau:SA1236, sar:SAR0227